ecoli_k12_genome (kshitijtandon/fisabio-gapseq-workshop): L-arginine biosynthesis II (acetyl cycle)
Organism: an organism or community that the file does not name
10 reactions and 12 genes.

- H2O + L-Glutamine => NH3 + L-Glutamate in the cytosol. L-Glutamine amidohydrolase (EC 6.3.5.5, 2.7.2.9), encoded by NP_414573.1 and NP_414574.1 and NP_416527.1.
- L-Glutamate + Acetyl-CoA => H+ + CoA + N-Acetyl-L-glutamate in the cytosol. Acetyl-CoA:L-glutamate N-acetyltransferase (EC 2.3.1.1), encoded by NP_417295.1.
- ATP + N-Acetyl-L-glutamate <=> ADP + n-acetylglutamyl-phosphate in the cytosol. ATP:N-acetyl-L-glutamate 5-phosphotransferase (EC 2.7.2.8), encoded by NP_418394.3.
- Phosphate + NADP + 2-Acetamido-5-oxopentanoate <=> H+ + NADPH + n-acetylglutamyl-phosphate in the cytosol. N-acetyl-L-glutamate-5-semialdehyde:NADP+ 5-oxidoreductase (phosphrylating) (EC 1.2.1.38), encoded by NP_418393.1.
- 2-Oxoglutarate + N-Acetylornithine <=> L-Glutamate + 2-Acetamido-5-oxopentanoate in the cytosol. N2-Acetyl-L-ornithine:2-oxoglutarate aminotransferase (EC 2.6.1.11, 2.6.1.69), encoded by NP_416262.1 or NP_417818.1.
- H2O + 2 ATP + L-Glutamine + H2CO3 => Phosphate + 2 H+ + 2 ADP + L-Glutamate + Carbamoylphosphate in the cytosol. hydrogen-carbonate:L-glutamine amido-ligase (ADP-forming, carbamate-phosphorylating) (EC 6.3.5.5, 2.7.2.9), encoded by NP_414573.1 and NP_414574.1.
- Carbamoylphosphate + Ornithine => Phosphate + H+ + Citrulline in the cytosol. Carbamoyl-phosphate:L-ornithine carbamoyltransferase (EC 2.1.3.3), encoded by NP_414807.1 or NP_418675.1.
- ATP + L-Aspartate + Citrulline => PPi + 2 H+ + AMP + L-Argininosuccinate in the cytosol. L-Citrulline:L-aspartate ligase (AMP-forming) (EC 6.3.4.5), encoded by NP_417640.1.
- L-Argininosuccinate <=> Fumarate + L-Arginine in the cytosol. 2-(Nomega-L-arginino)succinate arginine-lyase (fumarate-forming) (EC 4.3.2.1), encoded by NP_418395.1.
- NH3 + 2 ATP + H2CO3 => Phosphate + 2 H+ + 2 ADP + Carbamoylphosphate in the cytosol. rxn07456 (EC 6.3.5.5, 2.7.2.9), encoded by NP_414573.1 and NP_414574.1.